Cardiolipin Biosynthesis CL(16:1(9Z)/16:1(9Z)/18:0/18:1(9Z)) (SMP0640600)

Organism: Rattus norvegicus
Category: Metabolite Pathway / Metabolic
Propagated by homology from SMP0209753

Description
Cardiolipin (CL) is an important component of the inner mitochondrial membrane where it constitutes about 20% of the total lipid composition. It is essential for the optimal function of numerous enzymes that are involved in mitochondrial energy metabolism (Wikipedia). Cardiolipin biosynthesis occurs mainly in the mitochondria, but there also exists an alternative synthesis route for CDP-diacylglycerol that takes place in the endoplasmic reticulum. This second route may supplement this pathway. All membrane-localized enzymes are coloured dark green in the image. First, dihydroxyacetone phosphate (or glycerone phosphate) from glycolysis is used by the cytosolic enzyme glycerol-3-phosphate dehydrogenase [NAD(+)] to synthesize sn-glycerol 3-phosphate. Second, the mitochondrial outer membrane enzyme glycerol-3-phosphate acyltransferase esterifies an acyl-group to the sn-1 position of sn-glycerol 3-phosphate to form 1-acyl-sn-glycerol 3-phosphate (lysophosphatidic acid or LPA). Third, the enzyme 1-acyl-sn-glycerol-3-phosphate acyltransferase converts LPA into phosphatidic acid (PA or 1,2-diacyl-sn-glycerol 3-phosphate) by esterifying an acyl-group to the sn-2 position of the glycerol backbone. PA is then transferred to the inner mitochondrial membrane to continue cardiolipin synthesis. Fourth, magnesium-dependent phosphatidate cytidylyltransferase catalyzes the conversion of PA into CDP-diacylglycerol. Fifth, CDP-diacylglycerol--glycerol-3-phosphate 3-phosphatidyltransferase synthesizes phosphatidylglycerophosphate (PGP). Sixth, phosphatidylglycerophosphatase and protein-tyrosine phosphatase dephosphorylates PGP to form phosphatidylglycerol (PG). Last, cardiolipin synthase catalyzes the synthesis of cardiolipin by transferring a phosphatidyl group from a second CDP-diacylglycerol to PG. It requires a divalent metal cation cofactor.

References
PMID 15057822, PMID 22673903, PMID 15489334, PMID 15632090